Path2Models BMID000000141601: Lysine biosynthesis
Organism: Fluviicola taffensis (strain DSM 16823 / RW262 / RW262)
18 reactions and 23 genes.
The model assigns no subsystems; reactions are grouped by the KEGG pathway of their KEGG reaction, so a group may be only a fragment of its pathway. Arrows are two-way because the pipeline did not curate directions.

1. ATP:L-aspartate 4-phosphotransferase (MNXR861_i), EC 2.7.2.4
   ATP + L-aspartate(1-) ⇌ 4-phosphonato-L-aspartic acid(2-) + ADP  (intracellular)
   Genes: Fluta_0929 or MetaCyc_GHMH_946_MONOMER

2. L-Aspartate-4-semialdehyde:NADP+ oxidoreductase (phosphorylating) (MNXR832_i), EC 1.2.1.11
   H(+) + 4-phosphonato-L-aspartic acid(2-) + NADPH ⇌ L-aspartate 4-semialdehyde + NADP(+) + phosphate  (intracellular)
   Genes: Fluta_1913 or MetaCyc_GHMH_1940_MONOMER

3. L-Homoserine:NAD+ oxidoreductase (MNXR3044_i), EC 1.1.1.3
   H(+) + NADH(2-) + L-aspartate 4-semialdehyde ⇌ L-homoserine zwitterion + NAD(+)  (intracellular)
   Genes: Fluta_4025

4. L-homoserine:NADP+ oxidoreductase (MNXR3045_i), EC 1.1.1.3
   H(+) + L-aspartate 4-semialdehyde + NADPH ⇌ L-homoserine zwitterion + NADP(+)  (intracellular)
   Genes: Fluta_4025 or MetaCyc_GHMH_4075_MONOMER

5. 2,3,4,5-Tetrahydrodipicolinate:NADP+ oxidoreductase (MNXR1556_i), EC 1.3.1.26
   H(+) + NADPH + (S)-2,3-dihydrodipicolinate ⇌ (S)-2,3,4,5-tetrahydrodipicolinate(2-) + NADP(+)  (intracellular)
   Genes: Fluta_3575

6. N6-(L-1,3-Dicarboxypropyl)-L-lysine:NADP+ oxidoreductase (MNXR32358_i), EC 1.5.1.10, 1.5.1.9
   H2O + L-saccharopine + NADP(+) ⇌ H(+) + allysine zwitterion + NADPH + L-glutamate  (intracellular)
   Genes: MetaCyc_GHMH_1328_MONOMER

7. N-Succinyl-L-2,6-diaminoheptanedioate:2-oxoglutarate amino-transferase (MNXR32377_i), EC 2.6.1.17
   L-2-succinylamino-6-oxoheptanedioate(3-) + L-glutamate ⇌ N-(3-carboxylatopropionyl)-LL-2,6-diaminopimelate(2-) + 2-oxoglutarate  (intracellular)
   Genes: MetaCyc_GHMH_1644_MONOMER

8. N-Succinyl-LL-2,6-diaminoheptanedioate amidohydrolase (MNXR4792_i), EC 3.5.1.18
   succinate(2-) + (2S,6S)-2,6-diaminopimelic acid dizwitterion ⇌ N-(3-carboxylatopropionyl)-LL-2,6-diaminopimelate(2-) + H2O  (intracellular)

9. 2,3,4,5-Tetrahydrodipicolinate:NAD+ oxidoreductase (MNXR15595_i), EC 1.3.1.26
   H(+) + NADH(2-) + (S)-2,3-dihydrodipicolinate ⇌ (S)-2,3,4,5-tetrahydrodipicolinate(2-) + NAD(+)  (intracellular)
   Genes: Fluta_3575

10. Succinyl-CoA:2,3,4,5-tetrahydropyridine-2,6-dicarboxylate N-succinyltransferase (MNXR5036_i), EC 2.3.1.117
   H2O + (S)-2,3,4,5-tetrahydrodipicolinate(2-) + succinyl-CoA(5-) ⇌ CoA + L-2-succinylamino-6-oxoheptanedioate(3-)  (intracellular)
   Genes: Fluta_0965

11. R04336 (MNXR15641_i), EC 3.5.99.-
   H(+) + H2O + (S)-2,3,4,5-tetrahydrodipicolinate(2-) ⇌ (S)-2-amino-6-oxopimelate  (intracellular)

12. L-aspartate-4-semialdehyde hydro-lyase [adding pyruvate and cyclizing; (2S,4S)-4-hydroxy-2,3,4,5-tetrahydrodipicolinate-forming] (MNXR61396_i), EC 4.3.3.-, 4.3.3.7
   pyruvate + L-aspartate 4-semialdehyde ⇌ H(+) + H2O + (4S)-4-hydroxy-2,3,4,5-tetrahydro-(2S)-dipicolinate  (intracellular)
   Genes: Fluta_0042 or MetaCyc_GHMH_42_MONOMER

13. UDP-N-acetylmuramoyl-L-alanyl-D-glutamyl-meso-2,6-diaminoheptanedioate:D-alanyl-D-alanine ligase(ADP-forming) (MNXR5251_i), EC 6.3.2.10, 6.3.2.15
   H(+) + UDP-N-acetylmuramoyl-L-alanyl-D-glutamyl-6-carboxy-L-lysyl-D-alanyl-D-alanine + ADP + phosphate ⇌ UDP-N-acetylmuramoyl-L-alanyl-D-gamma-glutamyl-meso-2,6-diaminoheptanedioate(4-) + ATP + D-alanyl-D-alanine  (intracellular)
   Genes: Fluta_2547 or MetaCyc_GHMH_2589_MONOMER

14. UDP-N-acetylmuramoyl-L-alanyl-D-glutamate:(L)-meso-2,6-diaminoheptanedioate gamma-ligase (ADP-forming) (MNXR5186_i), EC 6.3.2.13
   H(+) + UDP-N-acetylmuramoyl-L-alanyl-D-gamma-glutamyl-meso-2,6-diaminoheptanedioate(4-) + ADP + phosphate ⇌ ATP + meso-2,6-diaminopimelic acid dizwitterion + UDP-N-acetylmuramoyl-L-alanyl-D-glutamate(4-)  (intracellular)
   Genes: Fluta_2209 or MetaCyc_GHMH_2241_MONOMER

15. LL-2,6-Diaminoheptanedioate 2-epimerase (MNXR1432_i), EC 5.1.1.7
   (2S,6S)-2,6-diaminopimelic acid dizwitterion ⇌ meso-2,6-diaminopimelic acid dizwitterion  (intracellular)
   Genes: Fluta_3407 or MetaCyc_GHMH_3452_MONOMER

16. meso-2,6-diaminoheptanedioate carboxy-lyase (L-lysine-forming) (MNXR1430_i), EC 4.1.1.20
   H(+) + meso-2,6-diaminopimelic acid dizwitterion ⇌ CO(2) + L-lysinium(1+)  (intracellular)
   Genes: Fluta_0106 or MetaCyc_GHMH_1964_MONOMER or MetaCyc_GHMH_107_MONOMER

17. 2-Hydroxybutane-1,2,4-tricarboxylate hydro-lyase (MNXR3441_i), EC 4.2.1.114, 4.2.1.36, 4.2.1.79
   H2O + but-1-ene-1,2,4-tricarboxylate ⇌ (2R)-homocitrate  (intracellular)
   Genes: Fluta_0968

18. N6-Acetyl-LL-2,6-diaminoheptanedioate amidohydrolase (MNXR6536_i), EC 3.5.1.47
   acetate + (2S,6S)-2,6-diaminopimelic acid dizwitterion ⇌ N-acetyl-LL-2,6-diaminopimelate(1-) + H2O  (intracellular)
   Genes: MetaCyc_GHMH_834_MONOMER